AGORA2 Escherichia coli 93 0055: NAD metabolism
Organism: Escherichia coli 93 0055
20 reactions and 26 genes.

reaction | equation | compartment | EC | gene rule | PMID
L-aspartate oxidase | L-aspartate + H2O + O2 → Hydrogen peroxide + Ammonium + Oxaloacetate | cytosol | 1.4.3.16 | BE32_RS09830 or WP_001094279.1 | -
L-aspartate oxidase | L-aspartate + Fumarate → H+ + Iminoaspartate + Succinate | cytosol | 1.4.3.16 | - | -
quinolinate synthase | Dihydroxyacetone phosphate + Iminoaspartate → 2 H2O + phosphate + quinolinate(2-) | cytosol | 4.1.99.- | 1005403.3.805.peg | -
Nicotinate-Nucleotide Diphosphorylase (Carboxylating) | 2 H+ + 5-Phospho-alpha-D-ribose 1-diphosphate + quinolinate(2-) → CO2 + Nicotinate D-ribonucleotide + Diphosphate | cytosol | 2.4.2.19 | 1005403.3.96.peg | -
Nicotinate-Nucleotide Adenylyltransferase | ATP + H+ + Nicotinate D-ribonucleotide → Deamino-NAD+ + Diphosphate | cytosol | 2.7.7.1, 2.7.7.18 | 1005403.3.696.peg | -
NAD synthase (nh3) | ATP + Deamino-NAD+ + Ammonium → AMP + H+ + NAD+ + Diphosphate | cytosol | 6.3.1.5, 6.3.5.1 | 1005403.3.2274.peg | -
NAD Synthase (Glutamine-Hydrolysing) | ATP + Deamino-NAD+ + L-glutamine + H2O → AMP + L-glutamate + H+ + NAD+ + Diphosphate | cytosol | 6.3.5.1 | WP_000970087.1 | -
Nicotinate-nucleotide dimethylbenzimidazole phosphoribosyltransferase | 5,6-Dimethylbenzimidazole + Nicotinate D-ribonucleotide → N1-(5-Phospho-alpha-D-ribosyl)-5,6-dimethylbenzimidazole + H+ + Nicotinate | cytosol | 2.4.2.21 | BE32_RS12760 or WP_001193830.1 | -
NAPRTase | H+ + Nicotinate + 5-Phospho-alpha-D-ribose 1-diphosphate → Nicotinate D-ribonucleotide + Diphosphate | cytosol | 2.4.2.11 | BE32_RS20250 or WP_001301736.1 | -
Nicotinate D-Ribonucleotide Phosphohydrolase | H2O + Nicotinate D-ribonucleotide → Nicotinate D-ribonucleoside + phosphate | cytosol | 3.1.3.-, 3.1.3.5 | BE32_RS22665 | -
nucleotide phosphatase | H+ + Nicotinate + alpha-D-Ribose 1-phosphate ⇌ Nicotinate D-ribonucleoside + phosphate | cytosol | 2.4.2.1 | BE32_RS00835 or WP_000224877.1 | -
L-aspartate oxidase | L-aspartate + O2 → Hydrogen peroxide + H+ + Iminoaspartate | cytosol | 1.4.3.16 | 1005403.3.3230.peg | -
NAD Kinase | ATP + NAD+ → ADP + H+ + NADP+ | cytosol | 2.7.1.23 | BE32_RS09655 | -
NAD kinase (dTTP) | dTTP + NAD+ → dTDP + H+ + NADP+ | cytosol | 2.7.1.23 | BE32_RS09655 | -
NADP phosphatase | H2O + NADP+ → NAD+ + phosphate | cytosol | 3.1.3.-, 3.1.3.1, 3.1.3.2 | WP_001302045.1 | -
nicotinamide-nucleotide adenylyltransferase | ATP + H+ + NMN → NAD+ + Diphosphate | cytosol | 2.7.7.1, 2.7.7.18 | BE32_RS00810 or BE32_RS21950 | -
NMN phosphatase | ADP + H+ + NMN → ATP + N-Ribosylnicotinamide | cytosol | 3.1.3.2 | BE32_RS00810 or BE32_RS25120 | -
Purine-Nucleoside Phosphorylase | phosphate + N-Ribosylnicotinamide ⇌ H+ + Nicotinamide + alpha-D-Ribose 1-phosphate | cytosol | 2.4.2.-, 2.4.2.1 | BE32_RS00835 or WP_000224877.1 | -
nicotinamidase | H2O + Nicotinamide → Nicotinate + Ammonium | cytosol | 3.5.1.19 | BE32_RS14115 | -
NAD(P) transhydrogenase (B-specific) | NAD+ + NADPH ⇌ NADH + NADP+ | cytosol | 1.6.1.1 | (BE32_RS02850 or WP_001120807.1) or BE32_RS14935 or (BE32_RS14940 or WP_000014036.1) | -